1009464.3 (emmamglass/bacterialvaginosis_interactions): Porphyrin and chlorophyll metabolism
Organism: Gardnerella vaginalis HMP9231
9 reactions and 10 genes.
The model file names no subsystems; reactions are grouped by the subsystem or pathway that their identifiers have in BiGG, VMH, KEGG or MetaCyc, so a group may be only a fragment of its pathway.
The model names genes by KEGG entries, such as ssan:NX02_18490. These are probably homologs, not this organism's own genes.

reaction | equation | compartment | EC | gene rule | PMID
rxn38539_c: Magnesium-protoporphyrin IX chelatase | H2O + Mg + Protoporphyrin + ATP <-> Phosphate + Mg-protoporphyrin IX + ADP + 3 H+ | cytosol | 6.6.1.1 | ssan:NX02_18490 or mka:MK0192 | -
rxn15923_c: 3-vinylbacteriochlorophyllide-a:ferredoxin oxidoreductase | Chlorophyllide + Reducedferredoxin + 2 H+ <-> 2-deacetyl-2-vinyl bacteriochlorophyllide a + Oxidizedferredoxin | cytosol | - | paa:Paes_1535 | -
rxn15930_c: 3-hydroxyethylbacteriochlorophyllide-a:ferredoxin oxidoreductase | 2-devinyl-2-hydroxyethylchlorophyllide a + 2 H+ + Reducedferredoxin <-> 3-Hydroxyethylbacteriochlorophyllide a + Oxidizedferredoxin | cytosol | - | paa:Paes_1535 | -
rxn38087_c: CobT | Dimethylbenzimidazole + Nicotinate ribonucleotide <-> Niacin + alpha-Ribazole 5'-phosphate + H+ | cytosol | 2.4.2.21 | bpsa:BBU_1201 | -
rxn03540_c: adenosylcobyric acid synthase (glutamine-hydrolysing) | Adenosyl cobyrinate diamide + 4 H2O + 4 ATP + 4 L-Glutamine <-> Adenosylcobyric acid + 4 ADP + 4 Phosphate + 4 L-Glutamate + 4 H+ | cytosol | 6.3.5.10 | dor:Desor_2793 | -
rxn37661_c: Anaerobic Cobalt Chelatase | Co2+ + Sirohydrochlorin <-> Cobalt-precorrin 2 + 2 H+ | cytosol | 4.99.1.3 | kal:KALB_1452 | -
rxn38136_c: (S)-4-Amino-5-oxopentanoate 4,5-aminomutase | L-Glutamate1-semialdehyde <-> 5-Aminolevulinate | cytosol | 5.4.3.8 | ckp:ckrop_1905 | -
rxn32318_c: Coproporphyrinogen-Iii:S-Adenosyl-L-Methionine Oxidoreductase(Decarboxylating) | CoproporphyrinogenIII + 2 S-Adenosyl-L-methionine <-> ProtoporphyrinogenIX + 2 5'-Deoxyadenosine + 2 CO2 + 2 L-Methionine | cytosol | 1.3.98.3, 1.3.99.22 | dfo:Dform_00671 | -
rxn07587_c: S-Adenosyl-L-Methionine:Cobalt-Precorrin-5B (C1)-Methyltransferase | Cobalt-precorrin 5B + S-Adenosyl-L-methionine <-> Cobalt-precorrin 6 + S-Adenosyl-homocysteine + H+ | cytosol | 2.1.1.195 | fpra:CG447_11805 or pth:PTH_0951 | -

Genes: ssan:NX02_18490, mka:MK0192, paa:Paes_1535, bpsa:BBU_1201, dor:Desor_2793, kal:KALB_1452, ckp:ckrop_1905, dfo:Dform_00671, fpra:CG447_11805, pth:PTH_0951